Exchange and demand reactions in Bacillus anthracis str. Ames
Subsystem of KBase model GCF_000007845.1, a genome-scale metabolic model of Bacillus anthracis str. Ames. It holds 130 reactions.

Boundary reactions, extracellular space, leaves the system: Gly-Gln; ARSENOBETAINE; L-Serine; Amylotriose; GLCN; BET; Gly-Cys; L-Aspartate; GABA; D-Mannitol; L-methionine R-oxide; Sulfoacetate; Deoxyguanosine; hexanesulfonate; Acetoacetate; Gly-Met; Taurine; Thymidine; Spermidine; Maltohexaose; L-Cysteate; Inosine; gly-asp-L; N-Acetyl-D-glucosamine; CELB; Butyro-betaine; L-Alanine; Deoxycytidine; Gly-Phe; Butyrate; Ornithine; Thyminose; Glycerol-3-phosphate; Isethionate; D-Methionine; Sorbitol; Hg2+; Sucrose; Maltose; Nitrite; MOPS; Ala-His; Adenosine; Uracil; Ursin; Uridine; Cys-Gly; L-Glutamine; L-Valine; Ala-Gln; Cd2+; BIOT; L-alanylglycine; Ala-Leu; L-Methionine S-oxide; L-Glutamate; GLUM; Pb; L-Methionine; PAN; Arsenate; CO2; L-Arginine; Gly-Tyr; Riboflavin; (R)-3-Hydroxybutanoate; ala-L-asp-L; Gly-Leu; methanesulfonate; ala-L-glu-L; L-Lysine; Nitrate; Ferrichrome; gly-glu-L; Cytidine; Deoxyadenosine; met-L-ala-L; Deoxyinosine; L-Leucine; 4-Hydroxy-benzylalcohol; D-Ribose; Arsenite; gly-pro-L; Glycerol; PPi; Putrescine; TRHL; L-Proline; Deoxyuridine; ethanesulfonate; Salicin; L-Isoleucine; Dulcose; D-Mannose; L-Lactate; XAN; 2-Oxoglutarate; Nicotinamide ribonucleotide; HYXN; butanesulfonate; Choline; Formate; ala-L-Thr-L; crotonobetaine; Fe(III)dicitrate; gly-asn-L; Citrate; D-Fructose.

Boundary reactions, extracellular space, both ways: Fe2+; Ca2+; O2; H+; Sulfate; Mn2+; Cl-; fe3; Molybdate; K+; Co2+; Phosphate; Cu2+; Zn2+; Mg; D-Glucose; NH3; Na+; H2O.

Boundary reactions, cytosol, leaves the system: Biomass; glycogen(n-1); S-Adenosyl-4-methylthio-2-oxobutanoate.